# De Novo Triacylglycerol Biosynthesis TG(i-22:0/i-16:0/i-16:0) (SMP0107942, PW108983)

Organism: Rattus norvegicus
Category: Metabolic

## Steps
1. NADH + Dihydroxyacetone phosphate + Hydrogen Ion => NAD + Glycerol 3-phosphate; catalysed by Glycerol-3-phosphate dehydrogenase [NAD(+)], cytoplasmic (Gpd1l)
2. Isodocosanoyl-CoA + Glycerol 3-phosphate => Coenzyme A + LPA(i-22:0/0:0); catalysed by Glycerol-3-phosphate acyltransferase 2, mitochondrial (Gpat2)
3. Transport: LPA(i-22:0/0:0) [Mitochondrial Outer Membrane] => LPA(i-22:0/0:0) [Endoplasmic Reticulum Membrane]
4. Isohexadecanoyl-CoA + LPA(i-22:0/0:0) => Coenzyme A + PA(i-22:0/i-16:0); catalysed by 1-acylglycerol-3-phosphate O-acyltransferase 1
5. PA(i-22:0/i-16:0) + Water => Phosphate + DG(i-22:0/i-16:0/0:0); catalysed by Lipin 2
6. Isohexadecanoyl-CoA + DG(i-22:0/i-16:0/0:0) => Coenzyme A + TG(i-22:0/i-16:0/i-16:0); catalysed by Diacylglycerol O-acyltransferase (Dgat1)

## Linked pathways
Glycolysis via Dihydroxyacetone phosphate

## Proteins
Glycerol-3-phosphate dehydrogenase [NAD(+)] (Gpd1l, D3ZAP9); Glycerol-3-phosphate acyltransferase 2, mitochondrial (Gpat2, D3ZI76); 1-acylglycerol-3-phosphate O-acyltransferase 1; Lipin 2; Diacylglycerol O-acyltransferase 1 (Dgat1, Q9ERM3)

## Metabolites
Coenzyme A; DG(i-22:0/i-16:0/0:0); Dihydroxyacetone phosphate; Glycerol 3-phosphate; Hydrogen Ion; Isodocosanoyl-CoA; Isohexadecanoyl-CoA; LPA(i-22:0/0:0); NAD; NADH; PA(i-22:0/i-16:0); Phosphate; TG(i-22:0/i-16:0/i-16:0); Water

## Description
A triglyceride (TG, triacylglycerol, TAG, or triacylglyceride) is an ester derived from glycerol and three fatty acids. Triglycerides are the main constituents of body fat in humans and other animals, as well as vegetable fat. They are also present in the blood to enable the bidirectional transference of adipose fat and blood glucose from the liver, and are a major component of human skin oils (Wikipedia). De novo biosynthesis of triglycerides is also known as the phosphatidic acid pathway, and it is mainly associated with the liver and adipose tissue. All membrane-localized enzymes are coloured dark green in the image. First, dihydroxyacetone phosphate (or glycerone phosphate) from glycolysis is used by the cytosolic enzyme glycerol-3-phosphate dehydrogenase [NAD(+)] to synthesize sn-glycerol 3-phosphate. Second, the mitochondrial outer membrane enzyme glycerol-3-phosphate acyltransferase esterifies an acyl-group to the sn-1 position of sn-glycerol 3-phosphate to form 1-acyl-sn-glycerol 3-phosphate (lysophosphatidic acid or LPA). The next three steps are localized to the endoplasmic reticulum membrane. The enzyme 1-acyl-sn-glycerol-3-phosphate acyltransferase converts LPA into phosphatidic acid (1,2-diacyl-sn-glycerol 3-phosphate) by esterifying an acyl-group to the sn-2 position of the glycerol backbone. Next, magnesium-dependent phosphatidate phosphatase catalyzes the conversion of phosphatidic acid into diacylglycerol. Last, the enzyme diacylglycerol O-acyltransferase synthesizes triacylglycerol from diacylglycerol and a fatty acyl-CoA.